Lipid Metabolism in an organism or community that the file does not name
Subsystem of SRR9205580.asm1 (Gibbons-Lab/2021_microbiome_course_data), a genome-scale metabolic model of an organism or community that the file does not name. It holds 7 reactions and 4 genes.
The model file names no subsystems; reactions are grouped by the subsystem or pathway that their identifiers have in BiGG, VMH, KEGG or MetaCyc, so a group may be only a fragment of its pathway.

- (S)-3-Methyl-2-oxopentanoate + H+ + Lipoamide => S-(2-Methylbutanoyl)-dihydrolipoamide + CO2 in the cytosol. 3-Methyl-2-oxopentanoate:lipoamide oxidoreductase(decarboxylating and acceptor-2-methylpropanoylating) (EC 1.2.4.4), encoded by k141_39_96.
- S-(2-Methylbutanoyl)-dihydrolipoamide + CoA <=> 2-Methylbutanoyl-CoA + Dihydrolipoamide in the cytosol. S-2-methylbutanoyl-CoA enzyme N6-dihydrolipoyllysine, encoded by k141_39_33.
- Dihydrolipoamide + Isobutyryl-CoA <=> S-(2-Methylpropanoyl)-dihydrolipoamide + CoA + H+ in the cytosol. 2-methylpropanoyl-CoA enzyme N6-dihydrolipoyllysine, encoded by k141_39_33.
- Dihydroxyacetone phosphate + H2O => Dihydroxyacetone + Phosphate in the cytosol. Alkaline phosphatase, encoded by k141_39_112.
- 3-Methyl-2-oxobutanoate + Lipoamide => S-(2-Methylpropanoyl)-dihydrolipoamide + CO2 in the cytosol. BKDA2, encoded by k141_39_96.
- ATP + (R)-Glycerate => 3-Phospho-D-glycerate + ADP + H+ in the cytosol. Glycerate kinase, no gene assigned.
- H2O + NAD+ <=> AMP + NMN + 2 H+ in the cytosol. NAD diphosphatase, peroxisomal, encoded by k141_24_42.

Genes: k141_39_96, k141_39_112, k141_39_33, k141_24_42